One subsystem of SRR9222356.asm1 (Gibbons-Lab/2021_microbiome_course_data), a genome-scale metabolic model of an organism or community that the file does not name: 9 reactions and 8 genes.
The model file names no subsystems; reactions are grouped by the subsystem or pathway that their identifiers have in BiGG, VMH, KEGG or MetaCyc, so a group may be only a fragment of its pathway.

1. A6PAG
   ATP + D-Galactose -> ADP + D-Galactose 6-phosphate + H+  (cytosol)
   Genes: k79_75_24

2. A6PAG2
   ATP + Beta D-Galactose -> ADP + D-Galactose 6-phosphate + H+  (cytosol)
   Genes: k79_75_24

3. ABFPT2
   ATP + Beta-D-fructose -> ADP + D-Fructose 6-phosphate + H+  (cytosol)

4. CD6P
   CTP + D-Fructose 6-phosphate -> CDP + D-Fructose 1,6-bisphosphate + H+  (cytosol)
   Genes: k79_75_84

5. ID6P
   D-Fructose 6-phosphate + ITP -> D-Fructose 1,6-bisphosphate + H+ + IDP  (cytosol)
   Genes: k79_75_84

6. UTP:D-fructose-6-phosphate 1-phosphotransferase EC:2.7.1.11
   D-Fructose 6-phosphate + UTP -> D-Fructose 1,6-bisphosphate + H+ + UDP  (cytosol)
   Genes: k79_75_84

7. D Fructose 1 phosphate D glyceraldehyde 3 phosphate lyase, EC 4.1.2.13
   D-Fructose 1-phosphate <-> Dihydroxyacetone phosphate + D-Glyceraldehyde  (cytosol)
   Genes: k79_67_13 or k79_86_23

8. Mannose 1 phosphate guanylyltransferase, EC 2.7.7.13
   GTP + H+ + D-Mannose 1-phosphate -> GDP-D-mannose + Diphosphate  (cytosol)
   Genes: k79_123_2 or k79_123_8 or k79_56_19

9. D sorbitol dehydrogenase  D fructose producing, EC 1.1.1.14, 1.1.1.15
   NAD+ + D-Sorbitol -> D-Fructose + H+ + NADH  (cytosol)
   Genes: k79_23_50

Genes: k79_75_24, k79_75_84, k79_67_13, k79_86_23, k79_123_2, k79_123_8, k79_56_19, k79_23_50

Subsystem: Fructose and mannose metabolism